reducedModel-iJO-EX_xyl-D(e)-aerobic (zakandrewking/optSwap): Murein Biosynthesis
Organism: Escherichia coli str. K-12 substr. MG1655
15 reactions and 10 genes.

1. murein polymerizing transglycosylase (MPTG)
   2 Undecaprenyl-diphospho-N-acetylmuramoyl-(N-acetylglucosamine)-L-ala-D-glu-meso-2,6-diaminopimeloyl-D-ala-D-ala [cytosol] → 2 H+ [cytosol] + 2 Undecaprenyl diphosphate [cytosol] + two linked disacharide pentapeptide murein units (uncrosslinked, middle of chain) [periplasm]
   Genes: (mrcA and murJ) or (mrcB and murJ) or (murJ and pbpC)

2. murein crosslinking transpeptidase 1A:(A2pm->D-ala) (periplasm) (MCTP1App)
   two linked disacharide pentapeptide murein units (uncrosslinked, middle of chain) → D-Alanine + two disacharide linked murein units, pentapeptide crosslinked tetrapeptide (A2pm->D-ala) (middle of chain)  (periplasm)
   Genes: ftsI or mrdA or mrcB or mrcA

3. murein D,D-carboxypeptidase (murein5px4p) (periplasm) (MDDCP1pp), EC 3.4.16.4
   H2O + two disacharide linked murein units, pentapeptide crosslinked tetrapeptide (A2pm->D-ala) (middle of chain) → D-Alanine + two disacharide linked murein units, tetrapeptide corsslinked tetrapeptide (A2pm->D-ala) (middle of chain)  (periplasm)
   Genes: dacA or dacB or dacC or dacD

4. murein L,D-carboxypeptidase (murein5px4p) (periplasm) (MLDCP1App), EC 3.4.17.13
   H2O + two disacharide linked murein units, pentapeptide crosslinked tetrapeptide (A2pm->D-ala) (middle of chain) → D-Alanyl-D-alanine + two disacharide linked murein units, tripeptide crosslinked tetrapeptide (A2pm->D-ala) (middle of chain)  (periplasm)

5. murein crosslinking transpeptidase 1B:(A2pm->A2pm) (periplasm) (MCTP1Bpp)
   two linked disacharide pentapeptide murein units (uncrosslinked, middle of chain) → D-Alanyl-D-alanine + two disacharide linked murein units, pentapeptide corsslinked tripeptide (A2pm->A2pm) (middle of chain)  (periplasm)
   Genes: mrcB or mrcA

6. murein L,D-carboxypeptidase (murein5px3p) (periplasm) (MLDCP3App), EC 3.4.17.13
   H2O + two disacharide linked murein units, pentapeptide corsslinked tripeptide (A2pm->A2pm) (middle of chain) → D-Alanyl-D-alanine + two disacharide linked murein units, tripeptide crosslinked tripeptide (A2pm->A2pm) (middle of chain)  (periplasm)

7. murein D,D-carboxypeptidase (murein5p5p) (periplasm) (MDDCP3pp), EC 3.4.16.4
   H2O + two linked disacharide pentapeptide murein units (uncrosslinked, middle of chain) → D-Alanine + two linked disacharide pentapeptide and tetrapeptide murein units (uncrosslinked, middle of chain)  (periplasm)
   Genes: dacA or dacB or dacC or dacD

8. murein D,D-carboxypeptidase (murein5p4p) (periplasm) (MDDCP4pp), EC 3.4.16.4
   H2O + two linked disacharide pentapeptide and tetrapeptide murein units (uncrosslinked, middle of chain) → D-Alanine + two linked disacharide tetrapeptide murein units (uncrosslinked, middle of chain)  (periplasm)
   Genes: dacA or dacB or dacC or dacD

9. murein L,D-carboxypeptidase (murein4p4p) (periplasm) (MLDCP1Bpp), EC 3.4.17.13
   H2O + two linked disacharide tetrapeptide murein units (uncrosslinked, middle of chain) → D-Alanine + two linked disacharide tetrapeptide and tripeptide murein units (uncrosslinked, middle of chain)  (periplasm)

10. murein L,D-carboxypeptidase (murein4p3p) (periplasm) (MLDCP2Bpp), EC 3.4.17.13
   H2O + two linked disacharide tetrapeptide and tripeptide murein units (uncrosslinked, middle of chain) → D-Alanine + two linked disacharide tripeptide murein units (uncrosslinked, middle of chain)  (periplasm)

11. murein L,D-carboxypeptidase (murein5p5p) (periplasm) (MLDCP2App), EC 3.4.17.13
   H2O + two linked disacharide pentapeptide murein units (uncrosslinked, middle of chain) → D-Alanyl-D-alanine + two linked disacharide pentapeptide and tripeptide murein units (uncrosslinked, middle of chain)  (periplasm)

12. murein D,D-carboxypeptidase (murein5p3p) (periplasm) (MDDCP5pp), EC 3.4.16.4
   H2O + two linked disacharide pentapeptide and tripeptide murein units (uncrosslinked, middle of chain) → D-Alanine + two linked disacharide tetrapeptide and tripeptide murein units (uncrosslinked, middle of chain)  (periplasm)
   Genes: dacA or dacB or dacC or dacD

13. murein polymerizing transglycosylase 2 (three linked units) (MPTG2)
   Undecaprenyl-diphospho-N-acetylmuramoyl-(N-acetylglucosamine)-L-ala-D-glu-meso-2,6-diaminopimeloyl-D-ala-D-ala [cytosol] + two linked disacharide pentapeptide murein units (uncrosslinked, middle of chain) [periplasm] → H+ [cytosol] + Undecaprenyl diphosphate [cytosol] + three linked disacharide pentapeptide murein units (uncrosslinked, middle of chain) [periplasm]
   Genes: (mrcA and murJ) or (mrcB and murJ) or (murJ and pbpC)

14. murein crosslinking transpeptidase 1A:(A2pm->D-ala) (periplasm) (MCTP2App)
   three linked disacharide pentapeptide murein units (uncrosslinked, middle of chain) → 2 D-Alanine + three disacharide linked murein units (pentapeptide crosslinked tetrapeptide (A2pm->D-ala) tetrapeptide corsslinked tetrapeptide (A2pm->D-ala)) (middle of chain)  (periplasm)
   Genes: ftsI or mrdA or mrcA or mrcB

15. murein D,D-carboxypeptidase (murein5px4px4p) (periplasm) (MDDCP2pp), EC 3.4.16.4
   H2O + three disacharide linked murein units (pentapeptide crosslinked tetrapeptide (A2pm->D-ala) tetrapeptide corsslinked tetrapeptide (A2pm->D-ala)) (middle of chain) → D-Alanine + three disacharide linked murein units (tetrapeptide crosslinked tetrapeptide (A2pm->D-ala) & tetrapeptide corsslinked tetrapeptide (A2pm->D-ala)) (middle of chain)  (periplasm)
   Genes: dacA or dacB or dacC or dacD

Genes: ftsI, mrdA, mrcB, mrcA, dacA, dacB, dacC, dacD, murJ, pbpC